Path2Models BMID000000141398: Inositol phosphate metabolism
Organism: Prevotella denticola (strain F0289)
2 reactions and 3 genes.
The model assigns no subsystems; reactions are grouped by the KEGG pathway of their KEGG reaction, so a group may be only a fragment of its pathway. Arrows are two-way because the pipeline did not curate directions.

1. 1D-myo-inositol-3-phosphate lyase (isomerizing), EC 5.5.1.4
   beta-D-glucose 6-phosphate(2-) ⇌ 1D-myo-inositol 3-phosphate(2-)  (intracellular)
   Genes: HMPREF9137_1224 or MetaCyc_GHQS_1223_MONOMER
   KEGG R07324

2. D-glyceraldehyde-3-phosphate aldose-ketose-isomerase, EC 5.3.1.1
   glycerone phosphate ⇌ D-glyceraldehyde 3-phosphate  (intracellular)
   Genes: MetaCyc_GHQS_1059_MONOMER
   KEGG R01015